SRR9220022.asm1 (Gibbons-Lab/2021_microbiome_course_data): ATP-driven transport
Organism: an organism or community that the file does not name
12 reactions and 13 genes.
The model file names no subsystems; reactions are grouped by the subsystem or pathway that their identifiers have in BiGG, VMH, KEGG or MetaCyc, so a group may be only a fragment of its pathway.

reaction | equation | compartment | EC | gene rule | PMID
ARGabc: L-arginine transport via ABC system | L-Arginine [extracellular space] + ATP [cytosol] + H2O [cytosol] → ADP [cytosol] + L-Arginine [cytosol] + H+ [cytosol] + Phosphate [cytosol] | several | 3.6.3.21 | k141_1449_74 or k141_1449_75 or k141_533_14 or k141_597_4 or (k141_533_14 and k141_597_4) or (k141_533_14 and k141_597_4 and k141_882_144) | -
ASNabc: L-asparagine transport via ABC system | L-Asparagine [extracellular space] + ATP [cytosol] + H2O [cytosol] → ADP [cytosol] + L-Asparagine [cytosol] + H+ [cytosol] + Phosphate [cytosol] | several | - | k141_1449_74 or k141_1449_75 or k141_533_14 or k141_597_4 | -
GLYabc: Glycine transport via ABC system | ATP [cytosol] + Glycine [extracellular space] + H2O [cytosol] → ADP [cytosol] + Glycine [cytosol] + H+ [cytosol] + Phosphate [cytosol] | several | - | k141_1449_74 or k141_1449_75 or k141_533_14 or k141_597_4 | -
LYSabc: L-lysine transport via ABC system | ATP [cytosol] + H2O [cytosol] + L-Lysine [extracellular space] → ADP [cytosol] + H+ [cytosol] + L-Lysine [cytosol] + Phosphate [cytosol] | several | 3.6.3.21 | k141_1449_74 or k141_1449_75 or k141_533_14 or k141_597_4 | -
NAabc | ATP [cytosol] + H2O [cytosol] + Sodium [extracellular space] → ADP [cytosol] + H+ [cytosol] + Sodium [cytosol] + Phosphate [cytosol] | several | - | k141_170_9 or k141_675_10 | -
NO3abc | ATP [cytosol] + H2O [cytosol] + Nitrate [extracellular space] → ADP [cytosol] + H+ [cytosol] + Nitrate [cytosol] + Phosphate [cytosol] | several | - | k141_672_3 or (k141_672_3 and k141_672_4 and k141_672_5) | -
PHEabc | ATP [cytosol] + H2O [cytosol] + L-Phenylalanine [extracellular space] → ADP [cytosol] + H+ [cytosol] + L-Phenylalanine [cytosol] + Phosphate [cytosol] | several | - | k141_1449_74 or k141_1449_75 or k141_533_14 or k141_597_4 | -
RAFFabc: Raffinose transport via ABC system (import) | ATP [cytosol] + H2O [cytosol] + Raffinose [extracellular space] → ADP [cytosol] + H+ [cytosol] + Phosphate [cytosol] + Raffinose [cytosol] | several | - | k141_1190_15 and k141_675_33 | -
SERabc: L-serine transport via ABC system | ATP [cytosol] + H2O [cytosol] + L-Serine [extracellular space] → ADP [cytosol] + H+ [cytosol] + Phosphate [cytosol] + L-Serine [cytosol] | several | - | k141_1449_74 or k141_1449_75 or k141_533_14 or k141_597_4 | -
THRabc: L-threonine transport via ABC system | ATP [cytosol] + H2O [cytosol] + L-Threonine [extracellular space] → ADP [cytosol] + H+ [cytosol] + Phosphate [cytosol] + L-Threonine [cytosol] | several | - | k141_1378_18 or k141_1449_74 or k141_1449_75 or k141_533_14 or k141_597_4 | -
TRPabc | ATP [cytosol] + H2O [cytosol] + L-Tryptophan [extracellular space] → ADP [cytosol] + H+ [cytosol] + Phosphate [cytosol] + L-Tryptophan [cytosol] | several | - | k141_1449_74 or k141_1449_75 or k141_533_14 or k141_597_4 | -
TYRabc | ATP [cytosol] + H2O [cytosol] + L-Tyrosine [extracellular space] → ADP [cytosol] + H+ [cytosol] + Phosphate [cytosol] + L-Tyrosine [cytosol] | several | - | k141_1449_74 or k141_1449_75 or k141_533_14 or k141_597_4 | -